Glycerophospholipid metabolism in Achromobacter xylosoxidans (part 2 of 2)
Subsystem of Achromobacter xylosoxidans GCA_027922385.1 (cristalzucsd/Achromobacter_xylosoxidans), a genome-scale metabolic model of Achromobacter xylosoxidans. It holds 157 reactions and 30 genes.
The model file names no subsystems; reactions are grouped by the subsystem or pathway that their identifiers have in BiGG, VMH, KEGG or MetaCyc, so a group may be only a fragment of its pathway.

82. 2-acyl-glycerophospho-ethanolamine acyltransferase (n-C14:1) (2AGPEAT141)
   ATP + Tetradecenoate (n-C14:1) + 2-Acyl-sn-glycero-3-phosphoethanolamine (n-C14:1) -> Phosphatidylethanolamine (ditetradec-7-enoyl, n-C14:1) + Diphosphate + AMP  (cytoplasm)
   Genes: G_GLK98072__46__1 [GLK98072.1]

83. 2-acyl-glycerophospho-glycerol acyltransferase (n-C14:1) (2AGPGAT141)
   ATP + 2-Acyl-sn-glycero-3-phosphoglycerol (n-C14:1) + Tetradecenoate (n-C14:1) -> Diphosphate + Phosphatidylglycerol (ditetradec-7-enoyl, n-C14:1) + AMP  (cytoplasm)
   Genes: G_GLK96341__46__1 [GLK96341.1] or G_GLK92590__46__1 [GLK92590.1] or G_GLK92699__46__1 [GLK92699.1] or G_GLK95029__46__1 [GLK95029.1] or G_GLK95998__46__1 [GLK95998.1] or G_GLK98072__46__1 [GLK98072.1]

84. Glycerophosphodiester phosphodiesterase (Glycerophosphoserine) (GPDDA3), EC 3.1.4.46
   Glycerophosphoserine + H2O -> H+ + Glycerol 3-phosphate + L-Serine  (cytoplasm)
   Genes: G_GLK93374__46__1 [GLK93374.1]

85. Phosphatidylserine decarboxylase (n-C14:0) (PSD140)
   H+ + Phosphatidylserine (ditetradecanoyl, n-C14:0) -> Phosphatidylethanolamine (ditetradecanoyl, n-C14:0) + CO2  (cytoplasm)
   Genes: G_GLK93490__46__1 [GLK93490.1]

86. Lysophospholipase L1 (2-acylglycerophosphotidate, n-C14:1) (periplasm) (LPLIPAL1A141pp), EC 3.1.1.5
   H2O + 1-tetradec-7-enoyl-sn-glycerol 3-phosphate -> H+ + Tetradecenoate (n-C14:1) + Glycerol 3-phosphate  (periplasm)
   Genes: G_GLK95591__46__1 [GLK95591.1]

87. Lysophospholipase L1 (2-acylglycerophosphotidate, n-C18:0) (periplasm) (LPLIPAL1A180pp), EC 3.1.1.5
   1-octadecanoyl-sn-glycerol 3-phosphate + H2O -> H+ + Octadecanoate (n-C18:0) + Glycerol 3-phosphate  (periplasm)
   Genes: G_GLK95591__46__1 [GLK95591.1]

88. Phosphatidylglycerol phosphate phosphatase (periplasm, n-C14:0) (PGPP120pp), EC 3.1.3.27
   H2O + Phosphatidylglycerophosphate (didodecanoyl, n-C12:0) -> Phosphatidylglycerol (didodecanoyl, n-C12:0) + Phosphate  (periplasm)
   Genes: G_GLK96912__46__1 [GLK96912.1]

89. Phosphatidylglycerol phosphate phosphatase (periplasm, n-C18:1) (PGPP181pp), EC 3.1.3.27
   H2O + Phosphatidylglycerophosphate (dioctadec-11-enoyl, n-C18:1) -> Phosphatidylglycerol (dioctadec-11-enoyl, n-C18:1) + Phosphate  (periplasm)
   Genes: G_GLK96912__46__1 [GLK96912.1]

90. Lysophospholipase L2 (2-acylglycerophosphoethanolamine, n-C16:0) (LPLIPAL2E160), EC 3.1.1.5
   2-Acyl-sn-glycero-3-phosphoethanolamine (n-C16:0) + H2O -> H+ + Sn-Glycero-3-phosphoethanolamine + Hexadecanoate (n-C16:0)  (cytoplasm)
   Genes: G_GLK95591__46__1 [GLK95591.1]

91. 2-acyl-glycerophospho-ethanolamine acyltransferase (n-C16:0) (2AGPEAT160), EC 2.3.1.40
   ATP + 2-Acyl-sn-glycero-3-phosphoethanolamine (n-C16:0) + Hexadecanoate (n-C16:0) -> Diphosphate + Phosphatidylethanolamine (dihexadecanoyl, n-C16:0) + AMP  (cytoplasm)
   Genes: G_GLK96341__46__1 [GLK96341.1] or G_GLK92590__46__1 [GLK92590.1] or G_GLK92699__46__1 [GLK92699.1] or G_GLK95029__46__1 [GLK95029.1] or G_GLK95998__46__1 [GLK95998.1] or G_GLK98072__46__1 [GLK98072.1]

92. 2-acyl-glycerophospho-glycerol acyltransferase (n-C16:0) (2AGPGAT160)
   ATP + 2-Acyl-sn-glycero-3-phosphoglycerol (n-C16:0) + Hexadecanoate (n-C16:0) -> Diphosphate + Phosphatidylglycerol (dihexadecanoyl, n-C16:0) + AMP  (cytoplasm)
   Genes: G_GLK98072__46__1 [GLK98072.1]

93. Diacylglycerol kinase (n-C14:0) (DAGK140)
   ATP + 1,2-Diacyl-sn-glycerol (ditetradecanoyl, n-C14:0) -> H+ + ADP + 1,2-ditetradecanoyl-sn-glycerol 3-phosphate  (cytoplasm)
   Genes: G_GLK96916__46__1 [GLK96916.1]

94. Diacylglycerol kinase (n-C16:0) (DAGK160), EC 2.7.1.107
   ATP + 1,2-Diacyl-sn-glycerol (dihexadecanoyl, n-C16:0) -> 1,2-dihexadecanoyl-sn-glycerol 3-phosphate + H+ + ADP  (cytoplasm)
   Genes: G_GLK96916__46__1 [GLK96916.1]

95. Diacylglycerol kinase (n-C14:1) (DAGK141)
   ATP + 1,2-Diacyl-sn-glycerol (ditetradec-7-enoyl, n-C14:1) -> H+ + 1,2-ditetradec-7-enoyl-sn-glycerol 3-phosphate + ADP  (cytoplasm)
   Genes: G_GLK96916__46__1 [GLK96916.1]

96. Diacylglycerol kinase (n-C16:1) (DAGK161)
   ATP + 1,2-Diacyl-sn-glycerol (dihexadec-9-enoyl, n-C16:1) -> H+ + ADP + 1,2-dihexadec-9-enoyl-sn-glycerol 3-phosphate  (cytoplasm)
   Genes: G_GLK96916__46__1 [GLK96916.1]

97. Phosphatidylglycerol phosphate phosphatase (periplasm, n-C16:1) (PGPP161pp), EC 3.1.3.27
   H2O + Phosphatidylglycerophosphate (dihexadec-9-enoyl, n-C16:1) -> Phosphatidylglycerol (dihexadec-9-enoyl, n-C16:1) + Phosphate  (periplasm)
   Genes: G_GLK96912__46__1 [GLK96912.1]

98. Diacylglycerol kinase (n-C18:0) (DAGK180)
   ATP + 1,2-Diacyl-sn-glycerol (dioctadecanoyl, n-C18:0) -> H+ + ADP + 1,2-dioctadecanoyl-sn-glycerol 3-phosphate  (cytoplasm)
   Genes: G_GLK96916__46__1 [GLK96916.1]

99. Diacylglycerol kinase (n-C18:1) (DAGK181)
   ATP + 1,2-Diacyl-sn-glycerol (dioctadec-11-enoyl, n-C18:1) -> H+ + 1,2-dioctadec-11-enoyl-sn-glycerol 3-phosphate + ADP  (cytoplasm)
   Genes: G_GLK96916__46__1 [GLK96916.1]

100. Lysophospholipase L1 (2-acylglycerophosphotidate, n-C12:0) (periplasm) (LPLIPAL1A120pp), EC 3.1.1.5
   1-dodecanoyl-sn-glycerol 3-phosphate + H2O -> H+ + Dodecanoate (n-C12:0) + Glycerol 3-phosphate  (periplasm)
   Genes: G_GLK95591__46__1 [GLK95591.1]

101. Lysophospholipase L1 (2-acylglycerophosphotidate, n-C14:0) (periplasm) (LPLIPAL1A140pp), EC 3.1.1.5
   H2O + 1-tetradecanoyl-sn-glycerol 3-phosphate -> H+ + Tetradecanoate (n-C14:0) + Glycerol 3-phosphate  (periplasm)
   Genes: G_GLK95591__46__1 [GLK95591.1]

102. Lysophospholipase L2 (2-acylglycerophosphotidate, n-C12:0) (LPLIPAL2A120), EC 3.1.1.5
   2-dodecanoyl-sn-glycerol 3-phosphate + H2O -> 2 H+ + Glycerol 3-phosphate + Dodecanoate (n-C12:0)  (cytoplasm)
   Genes: G_GLK95591__46__1 [GLK95591.1]

103. 2-acyl-glycerophospho-ethanolamine acyltransferase (n-C12:0) (2AGPEAT120)
   2-Acyl-sn-glycero-3-phosphoethanolamine (n-C12:0) + ATP + Dodecanoate (n-C12:0) -> Phosphatidylethanolamine (didodecanoyl, n-C12:0) + Diphosphate + AMP  (cytoplasm)
   Genes: G_GLK96341__46__1 [GLK96341.1] or G_GLK92590__46__1 [GLK92590.1] or G_GLK92699__46__1 [GLK92699.1] or G_GLK95029__46__1 [GLK95029.1] or G_GLK95998__46__1 [GLK95998.1] or G_GLK98072__46__1 [GLK98072.1]

104. 2-acyl-glycerophospho-glycerol acyltransferase (n-C12:0) (2AGPGAT120)
   2-Acyl-sn-glycero-3-phosphoglycerol (n-C12:0) + ATP + Dodecanoate (n-C12:0) -> Phosphatidylglycerol (didodecanoyl, n-C12:0) + Diphosphate + AMP  (cytoplasm)
   Genes: G_GLK96341__46__1 [GLK96341.1] or G_GLK92590__46__1 [GLK92590.1] or G_GLK92699__46__1 [GLK92699.1] or G_GLK95029__46__1 [GLK95029.1] or G_GLK95998__46__1 [GLK95998.1] or G_GLK98072__46__1 [GLK98072.1]

105. Lysophospholipase L1 (2-acylglycerophosphotidate, n-C16:1) (periplasm) (LPLIPAL1A161pp)
   H2O + 1-hexadec-9-enoyl-sn-glycerol 3-phosphate -> H+ + Glycerol 3-phosphate + Hexadecenoate (n-C16:1)  (periplasm)
   Genes: G_GLK95591__46__1 [GLK95591.1]

106. Lysophospholipase L1 (2-acylglycerophosphotidate, n-C16:0) (periplasm) (LPLIPAL1A160pp), EC 3.1.1.5
   H2O + 1-hexadecanoyl-sn-glycerol 3-phosphate -> Hexadecanoate (n-C16:0) + H+ + Glycerol 3-phosphate  (periplasm)
   Genes: G_GLK95591__46__1 [GLK95591.1]

107. Lysophospholipase L2 (2-acylglycerophosphotidate, n-C14:0) (LPLIPAL2A140), EC 3.1.1.5
   2-tetradecanoyl-sn-glycerol 3-phosphate + H2O -> 2 H+ + Glycerol 3-phosphate + Tetradecanoate (n-C14:0)  (cytoplasm)
   Genes: G_GLK95591__46__1 [GLK95591.1]

108. 2-acyl-glycerophospho-ethanolamine acyltransferase (n-C14:0) (2AGPEAT140)
   2-Acyl-sn-glycero-3-phosphoethanolamine (n-C14:0) + ATP + Tetradecanoate (n-C14:0) -> Diphosphate + Phosphatidylethanolamine (ditetradecanoyl, n-C14:0) + AMP  (cytoplasm)
   Genes: G_GLK96341__46__1 [GLK96341.1] or G_GLK92590__46__1 [GLK92590.1] or G_GLK92699__46__1 [GLK92699.1] or G_GLK95029__46__1 [GLK95029.1] or G_GLK95998__46__1 [GLK95998.1] or G_GLK98072__46__1 [GLK98072.1]

109. 2-acyl-glycerophospho-glycerol acyltransferase (n-C14:0) (2AGPGAT140)
   ATP + Tetradecanoate (n-C14:0) + 2-Acyl-sn-glycero-3-phosphoglycerol (n-C14:0) -> Diphosphate + AMP + Phosphatidylglycerol (ditetradecanoyl, n-C14:0)  (cytoplasm)
   Genes: G_GLK96341__46__1 [GLK96341.1] or G_GLK92590__46__1 [GLK92590.1] or G_GLK92699__46__1 [GLK92699.1] or G_GLK95029__46__1 [GLK95029.1] or G_GLK95998__46__1 [GLK95998.1] or G_GLK98072__46__1 [GLK98072.1]

110. Lysophospholipase L2 (2-acylglycerophosphotidate, n-C16:0) (LPLIPAL2A160), EC 3.1.1.5
   2-hexadecanoyl-sn-glycerol 3-phosphate + H2O -> 2 H+ + Glycerol 3-phosphate + Hexadecanoate (n-C16:0)  (cytoplasm)
   Genes: G_GLK95591__46__1 [GLK95591.1]

111. Lysophospholipase L2 (2-acylglycerophosphotidate, n-C16:1) (LPLIPAL2A161)
   H2O + 2-hexadec-9-enoyl-sn-glycerol 3-phosphate -> 2 H+ + Hexadecenoate (n-C16:1) + Glycerol 3-phosphate  (cytoplasm)
   Genes: G_GLK95591__46__1 [GLK95591.1]

112. 2-acyl-glycerophospho-ethanolamine acyltransferase (n-C16:1) (2AGPEAT161)
   Hexadecenoate (n-C16:1) + ATP + 2-Acyl-sn-glycero-3-phosphoethanolamine (n-C16:1) -> Diphosphate + Phosphatidylethanolamine (dihexadec-9enoyl, n-C16:1) + AMP  (cytoplasm)
   Genes: G_GLK98072__46__1 [GLK98072.1]

113. 2-acyl-glycerophospho-glycerol acyltransferase (n-C16:1) (2AGPGAT161)
   Hexadecenoate (n-C16:1) + ATP + 2-Acyl-sn-glycero-3-phosphoglycerol (n-C16:1) -> Phosphatidylglycerol (dihexadec-9-enoyl, n-C16:1) + Diphosphate + AMP  (cytoplasm)
   Genes: G_GLK96341__46__1 [GLK96341.1] or G_GLK92590__46__1 [GLK92590.1] or G_GLK92699__46__1 [GLK92699.1] or G_GLK95029__46__1 [GLK95029.1] or G_GLK95998__46__1 [GLK95998.1] or G_GLK98072__46__1 [GLK98072.1]

114. Lysophospholipase L2 (2-acylglycerophosphotidate, n-C18:0) (LPLIPAL2A180), EC 3.1.1.5
   2-octadecanoyl-sn-glycerol 3-phosphate + H2O -> 2 H+ + Glycerol 3-phosphate + Octadecanoate (n-C18:0)  (cytoplasm)
   Genes: G_GLK95591__46__1 [GLK95591.1]

115. Acyl-(acyl carrier protein):phosphate acyltransferase (C14:0) (ACPPAT140)
   H+ + Phosphate + Myristoyl-ACP (n-C14:0ACP) -> Tetradecanoyl-phosphate (n-C14:0) + Acyl carrier protein  (cytoplasm)
   Genes: G_GLK97484__46__1 [GLK97484.1] and G_GLK97480__46__1 [GLK97480.1]

116. Acylphosphatase (C14:0) (APH140)
   Tetradecanoyl-phosphate (n-C14:0) + H2O -> 2 H+ + Phosphate + Tetradecanoate (n-C14:0)  (cytoplasm)
   Genes: G_GLK95184__46__1 [GLK95184.1]

117. Acyl-(acyl carrier protein):phosphate acyltransferase (C14:1) (ACPPAT141)
   H+ + Cis-tetradec-7-enoyl-[acyl-carrier protein] (n-C14:1) + Phosphate -> Tetradecanoyl-phosphate (n-C14:1) + Acyl carrier protein  (cytoplasm)
   Genes: G_GLK97484__46__1 [GLK97484.1] and G_GLK97480__46__1 [GLK97480.1]

118. Acylphosphatase (C14:1) (APH141)
   Tetradecanoyl-phosphate (n-C14:1) + H2O -> 2 H+ + Phosphate + Tetradecenoate (n-C14:1)  (cytoplasm)
   Genes: G_GLK95184__46__1 [GLK95184.1]

119. Acyl-(acyl carrier protein):phosphate acyltransferase (C16:1) (ACPPAT161)
   H+ + Cis-hexadec-9-enoyl-[acyl-carrier protein] (n-C16:1) + Phosphate -> Hexadecanoyl-phosphate (n-C16:1) + Acyl carrier protein  (cytoplasm)
   Genes: G_GLK97480__46__1 [GLK97480.1]

120. Acylphosphatase (C16:1) (APH161)
   Hexadecanoyl-phosphate (n-C16:1) + H2O -> 2 H+ + Hexadecenoate (n-C16:1) + Phosphate  (cytoplasm)
   Genes: G_GLK95184__46__1 [GLK95184.1]

121. Acyl-(acyl carrier protein):phosphate acyltransferase (C18:0) (ACPPAT180)
   H+ + Phosphate + Octadecanoyl-ACP (n-C18:0ACP) -> Octadecanoyl-phosphate (n-C18:0) + Acyl carrier protein  (cytoplasm)
   Genes: G_GLK97480__46__1 [GLK97480.1]

122. Acylphosphatase (C18:0) (APH180)
   H2O + Octadecanoyl-phosphate (n-C18:0) -> 2 H+ + Octadecanoate (n-C18:0) + Phosphate  (cytoplasm)
   Genes: G_GLK95184__46__1 [GLK95184.1]

123. Acyl-(acyl carrier protein):phosphate acyltransferase (C12:0) (ACPPAT120)
   H+ + Phosphate + Dodecanoyl-ACP (n-C12:0ACP) -> Dodecanoly-phosphate (n-C12:0) + Acyl carrier protein  (cytoplasm)
   Genes: G_GLK97480__46__1 [GLK97480.1] and G_GLK97484__46__1 [GLK97484.1]

124. Acylphosphatase (C12:0) (APH120)
   Dodecanoly-phosphate (n-C12:0) + H2O -> 2 H+ + Phosphate + Dodecanoate (n-C12:0)  (cytoplasm)
   Genes: G_GLK95184__46__1 [GLK95184.1]

125. Acyl-(acyl carrier protein):phosphate acyltransferase (C16:0) (ACPPAT160)
   H+ + Phosphate + Palmitoyl-ACP (n-C16:0ACP) -> Hexadecanoyl-phosphate (n-C16:0) + Acyl carrier protein  (cytoplasm)
   Genes: G_GLK97484__46__1 [GLK97484.1] and G_GLK97480__46__1 [GLK97480.1]

126. Acylphosphatase (C16:0) (APH160)
   Hexadecanoyl-phosphate (n-C16:0) + H2O -> 2 H+ + Phosphate + Hexadecanoate (n-C16:0)  (cytoplasm)
   Genes: G_GLK95184__46__1 [GLK95184.1]

127. Acyl-(acyl carrier protein):phosphate acyltransferase (C18:1) (ACPPAT181)
   H+ + Phosphate + Cis-octadec-11-enoyl-[acyl-carrier protein] (n-C18:1) -> Octadecanoyl-phosphate (n-C18:1) + Acyl carrier protein  (cytoplasm)
   Genes: G_GLK97484__46__1 [GLK97484.1] and G_GLK97480__46__1 [GLK97480.1]

128. Acylphosphatase (C18:1) (APH181)
   H2O + Octadecanoyl-phosphate (n-C18:1) -> 2 H+ + Octadecenoate (n-C18:1) + Phosphate  (cytoplasm)
   Genes: G_GLK95184__46__1 [GLK95184.1]

129. 2-acyl-glycerophospho-glycerol acyltransferase (n-C18:1) (2AGPGAT181)
   Octadecenoate (n-C18:1) + ATP + 2-Acyl-sn-glycero-3-phosphoglycerol (n-C18:1) -> Diphosphate + Phosphatidylglycerol (dioctadec-11-enoyl, n-C18:1) + AMP  (cytoplasm)
   Genes: G_GLK98072__46__1 [GLK98072.1]

130. 2-acyl-glycerophospho-ethanolamine acyltransferase (n-C18:1) (2AGPEAT181)
   Octadecenoate (n-C18:1) + ATP + 2-Acyl-sn-glycero-3-phosphoethanolamine (n-C18:1) -> Phosphatidylethanolamine (dioctadec-11-enoyl, n-C18:1) + Diphosphate + AMP  (cytoplasm)
   Genes: G_GLK96341__46__1 [GLK96341.1] or G_GLK92590__46__1 [GLK92590.1] or G_GLK92699__46__1 [GLK92699.1] or G_GLK95029__46__1 [GLK95029.1] or G_GLK95998__46__1 [GLK95998.1] or G_GLK98072__46__1 [GLK98072.1]

131. Lysophospholipase L1 (2-acylglycerophosphotidate, n-C18:1) (periplasm) (LPLIPAL1A181pp)
   H2O + 1-octadec-11-enoyl-sn-glycerol 3-phosphate -> Octadecenoate (n-C18:1) + H+ + Glycerol 3-phosphate  (periplasm)
   Genes: G_GLK93377__46__1 [GLK93377.1]

132. Lysophospholipase L1 (2-acylglycerophosphoglycerol, n-C14:0) (periplasm) (LPLIPAL1G140pp)
   H2O + 1-Acyl-sn-glycero-3-phosphoglycerol (n-C14:0) -> H+ + Tetradecanoate (n-C14:0) + Glycerophosphoglycerol  (periplasm)
   Genes: G_GLK93377__46__1 [GLK93377.1]

133. Lysophospholipase L1 (2-acylglycerophosphoethanolamine, n-C16:1) (periplasm) (LPLIPAL1E161pp)
   H2O + 1-Acyl-sn-glycero-3-phosphoethanolamine (n-C16:1) -> H+ + Sn-Glycero-3-phosphoethanolamine + Hexadecenoate (n-C16:1)  (periplasm)
   Genes: G_GLK93377__46__1 [GLK93377.1]

134. Glycerophosphodiester phosphodiesterase (Glycerophosphoethanolamine) (GPDDA2pp), EC 3.1.4.46, 3.1.4.2
   H2O + Sn-Glycero-3-phosphoethanolamine -> H+ + Glycerol 3-phosphate + Ethanolamine  (periplasm)
   Genes: G_GLK93374__46__1 [GLK93374.1]

135. Lysophospholipase L1 (2-acylglycerophosphoethanolamine, n-C14:0) (periplasm) (LPLIPAL1E140pp)
   H2O + 1-Acyl-sn-glycero-3-phosphoethanolamine (n-C14:0) -> H+ + Sn-Glycero-3-phosphoethanolamine + Tetradecanoate (n-C14:0)  (periplasm)
   Genes: G_GLK93377__46__1 [GLK93377.1]

136. Lysophospholipase L1 (2-acylglycerophosphoglycerol, n-C12:0) (periplasm) (LPLIPAL1G120pp)
   H2O + 1-Acyl-sn-glycero-3-phosphoglycerol (n-C12:0) -> H+ + Glycerophosphoglycerol + Dodecanoate (n-C12:0)  (periplasm)
   Genes: G_GLK93377__46__1 [GLK93377.1]

137. Lysophospholipase L1 (2-acylglycerophosphoglycerol, n-C16:1) (periplasm) (LPLIPAL1G161pp)
   H2O + 1-Acyl-sn-glycero-3-phosphoglycerol (n-C16:1) -> H+ + Glycerophosphoglycerol + Hexadecenoate (n-C16:1)  (periplasm)
   Genes: G_GLK93377__46__1 [GLK93377.1]

138. Lysophospholipase L1 (2-acylglycerophosphoglycerol, n-C16:0) (periplasm) (LPLIPAL1G160pp)
   H2O + 1-Acyl-sn-glycero-3-phosphoglycerol (n-C16:0) -> Hexadecanoate (n-C16:0) + H+ + Glycerophosphoglycerol  (periplasm)
   Genes: G_GLK93377__46__1 [GLK93377.1]

139. Lysophospholipase L1 (2-acylglycerophosphoethanolamine, n-C18:1) (periplasm) (LPLIPAL1E181pp)
   H2O + 1-Acyl-sn-glycero-3-phosphoethanolamine (n-C18:1) -> Octadecenoate (n-C18:1) + H+ + Sn-Glycero-3-phosphoethanolamine  (periplasm)
   Genes: G_GLK93377__46__1 [GLK93377.1]

140. Lysophospholipase L1 (2-acylglycerophosphoethanolamine, n-C18:0) (periplasm) (LPLIPAL1E180pp)
   H2O + 1-Acyl-sn-glycero-3-phosphoethanolamine (n-C18:0) -> H+ + Sn-Glycero-3-phosphoethanolamine + Octadecanoate (n-C18:0)  (periplasm)
   Genes: G_GLK93377__46__1 [GLK93377.1]

141. Lysophospholipase L1 (2-acylglycerophosphoethanolamine, n-C16:0) (periplasm) (LPLIPAL1E160pp)
   H2O + 1-Acyl-sn-glycero-3-phosphoethanolamine (n-C16:0) -> Hexadecanoate (n-C16:0) + H+ + Sn-Glycero-3-phosphoethanolamine  (periplasm)
   Genes: G_GLK93377__46__1 [GLK93377.1]

142. Lysophospholipase L1 (2-acylglycerophosphoethanolamine, n-C14:1) (periplasm) (LPLIPAL1E141pp)
   H2O + 1-Acyl-sn-glycero-3-phosphoethanolamine (n-C14:1) -> H+ + Sn-Glycero-3-phosphoethanolamine + Tetradecenoate (n-C14:1)  (periplasm)
   Genes: G_GLK93377__46__1 [GLK93377.1]

143. Lysophospholipase L1 (2-acylglycerophosphoglycerol, n-C18:1) (periplasm) (LPLIPAL1G181pp)
   H2O + 1-Acyl-sn-glycero-3-phosphoglycerol (n-C18:1) -> Octadecenoate (n-C18:1) + H+ + Glycerophosphoglycerol  (periplasm)
   Genes: G_GLK93377__46__1 [GLK93377.1]

144. Lysophospholipase L1 (2-acylglycerophosphoglycerol, n-C18:0) (periplasm) (LPLIPAL1G180pp)
   H2O + 1-Acyl-sn-glycero-3-phosphoglycerol (n-C18:0) -> H+ + Octadecanoate (n-C18:0) + Glycerophosphoglycerol  (periplasm)
   Genes: G_GLK93377__46__1 [GLK93377.1]

145. Aldose reductase (acetol) (ALR4x)
   H+ + NADH + Acetol cytosol -> NAD+ + (R)-Propane-1,2-diol  (cytoplasm)
   Genes: G_GLK96126__46__1 [GLK96126.1]

146. Diacylglycerol kinase (n-C12:0) (DAGK120)
   ATP + 1,2-Diacyl-sn-glycerol (didodecanoyl, n-C12:0) -> H+ + ADP + 1,2-didodecanoyl-sn-glycerol 3-phosphate  (cytoplasm)
   Genes: G_GLK97387__46__1 [GLK97387.1]

147. Phospholipase A1 (phosphatidate, n-C18:0) (periplasm) (PLIPA1A180pp), EC 3.1.1.32
   H2O + 1,2-dioctadecanoyl-sn-glycerol 3-phosphate -> Octadecanoate (n-C18:0) + 2-octadecanoyl-sn-glycerol 3-phosphate  (periplasm)
   Genes: G_GLK92321__46__1 [GLK92321.1]

148. Phospholipase A1 (phosphatidate, n-C16:0) (periplasm) (PLIPA1A160pp), EC 3.1.1.32
   H2O + 1,2-dihexadecanoyl-sn-glycerol 3-phosphate -> Hexadecanoate (n-C16:0) + 2-hexadecanoyl-sn-glycerol 3-phosphate  (periplasm)
   Genes: G_GLK92321__46__1 [GLK92321.1]

149. Phospholipase A1 (phosphatidate, n-C14:1) (periplasm) (PLIPA1A141pp), EC 3.1.1.32
   H2O + 1,2-ditetradec-7-enoyl-sn-glycerol 3-phosphate -> 2-tetradec-7-enoyl-sn-glycerol 3-phosphate + Tetradecenoate (n-C14:1)  (periplasm)
   Genes: G_GLK92321__46__1 [GLK92321.1]

150. Phospholipase A1 (phosphatidate, n-C14:0) (periplasm) (PLIPA1A140pp), EC 3.1.1.32
   H2O + 1,2-ditetradecanoyl-sn-glycerol 3-phosphate -> 2-tetradecanoyl-sn-glycerol 3-phosphate + Tetradecanoate (n-C14:0)  (periplasm)
   Genes: G_GLK92321__46__1 [GLK92321.1]

151. Phospholipase A1 (phosphatidate, n-C12:0) (periplasm) (PLIPA1A120pp), EC 3.1.1.32
   H2O + 1,2-didodecanoyl-sn-glycerol 3-phosphate -> Dodecanoate (n-C12:0) + 2-dodecanoyl-sn-glycerol 3-phosphate  (periplasm)
   Genes: G_GLK92321__46__1 [GLK92321.1]

152. Phospholipase A2 (phosphatidylethanolamine, n-C12:0) (periplasm) (PLIPA2E120pp)
   H2O + Phosphatidylethanolamine (didodecanoyl, n-C12:0) -> H+ + 1-Acyl-sn-glycero-3-phosphoethanolamine (n-C12:0) + Dodecanoate (n-C12:0)  (periplasm)
   Genes: G_GLK92321__46__1 [GLK92321.1]

153. Lysophospholipase L1 (2-acylglycerophosphoethanolamine, n-C12:0) (periplasm) (LPLIPAL1E120pp)
   H2O + 1-Acyl-sn-glycero-3-phosphoethanolamine (n-C12:0) -> H+ + Sn-Glycero-3-phosphoethanolamine + Dodecanoate (n-C12:0)  (periplasm)
   Genes: G_GLK93377__46__1 [GLK93377.1]

154. Phospholipase A1 (phosphatidylethanolamine, n-C18:0) (periplasm) (PLIPA1E180pp), EC 3.1.1.32
   H2O + Phosphatidylethanolamine (dioctadecanoyl, n-C18:0) -> H+ + Octadecanoate (n-C18:0) + 2-Acyl-sn-glycero-3-phosphoethanolamine (n-C18:0)  (periplasm)
   Genes: G_GLK92321__46__1 [GLK92321.1]

155. Phospholipase A1 (phosphatidylethanolamine, n-C16:0) (periplasm) (PLIPA1E160pp), EC 3.1.1.32
   H2O + Phosphatidylethanolamine (dihexadecanoyl, n-C16:0) -> Hexadecanoate (n-C16:0) + H+ + 2-Acyl-sn-glycero-3-phosphoethanolamine (n-C16:0)  (periplasm)
   Genes: G_GLK92321__46__1 [GLK92321.1]

156. Phospholipase A1 (phosphatidylethanolamine, n-C14:0) (periplasm) (PLIPA1E140pp)
   Phosphatidylethanolamine (ditetradecanoyl, n-C14:0) + H2O -> 2-Acyl-sn-glycero-3-phosphoethanolamine (n-C14:0) + H+ + Tetradecanoate (n-C14:0)  (periplasm)
   Genes: G_GLK92321__46__1 [GLK92321.1]

157. Apolipoprotein N-acyltransferase (phosphatidylethanolamine, periplasm) (ALPATE160pp)
   Applipoprotein + Phosphatidylethanolamine (dihexadecanoyl, n-C16:0) -> Lipoprotein + 2-Acyl-sn-glycero-3-phosphoethanolamine (n-C16:0)  (periplasm)
   Genes: G_GLK96269__46__1 [GLK96269.1]